FuH2_transposed_filled_constrained (YahyaFarooqi/AntiGEM): Valine, leucine, and isoleucine metabolism
Organism: Bacillus subtilis subsp. subtilis str. 168
15 reactions and 14 genes.
The model file names no subsystems; reactions are grouped by the subsystem or pathway that their identifiers have in BiGG, VMH, KEGG or MetaCyc, so a group may be only a fragment of its pathway.

1. Acyl CoA dehydrogenase  isobutyryl CoA (ACOADH2), EC 1.3.99.2
   2 Isobutyryl-CoA + O2 -> 2 2-Methylprop-2-enoyl-CoA + 2 H2O  (cytosol)
   Genes: ydbM [BSU04520] or ldeJ [BSU18260] or fadE [BSU32820]

2. Acetolactate synthase (ACLS), EC 2.2.1.6
   H+ + 2 Pyruvate -> (S)-2-Acetolactate + CO2  (cytosol)
   Genes: (ilvB [BSU28310] and ilvH [BSU28300]) or alsS [BSU36010]

3. Ketol-acid reductoisomerase (2,3-dihydroxy-3-methylbutanoate) (KARA1), EC 1.1.1.86, 1.1.1.383
   (S)-2-Acetolactate + H+ + NADPH -> (R)-2,3-Dihydroxy-3-methylbutanoate + NADP+  (cytosol)
   Genes: ilvC [BSU28290]

4. Dihydroxy-acid dehydratase (2,3-dihydroxy-3-methylbutanoate) (DHAD1), EC 4.2.1.9
   (R)-2,3-Dihydroxy-3-methylbutanoate -> 3-Methyl-2-oxobutanoate + H2O  (cytosol)
   Genes: ilvD [BSU21870]

5. 2-isopropylmalate synthase (IPPS), EC 2.3.3.13
   3-Methyl-2-oxobutanoate + Acetyl-CoA + H2O -> 3-Carboxy-3-hydroxy-4-methylpentanoate + CoA + H+  (cytosol)
   Genes: leuA [BSU28280]

6. 2-isopropylmalate hydratase (IPPMIb), EC 4.2.1.33
   3-Carboxy-3-hydroxy-4-methylpentanoate -> 2-Isopropylmaleate + H2O  (cytosol)
   Genes: leuC [BSU28260] and leuD [BSU28250]

7. 3-isopropylmalate dehydratase (IPPMIa), EC 4.2.1.33
   2-Isopropylmaleate + H2O -> 3-Carboxy-2-hydroxy-4-methylpentanoate  (cytosol)
   Genes: leuC [BSU28260] and leuD [BSU28250]

8. 3-isopropylmalate dehydrogenase (IPMD), EC 1.1.1.85
   3-Carboxy-2-hydroxy-4-methylpentanoate + NAD+ -> 3-Carboxy-4-methyl-2-oxopentanoate + H+ + NADH  (cytosol)
   Genes: leuB [BSU28270]

9. 2-Oxo-4-methyl-3-carboxypentanoate decarboxylation (OMCDC), EC 1.1.1.85
   3-Carboxy-4-methyl-2-oxopentanoate + H+ -> 4-Methyl-2-oxopentanoate + CO2  (cytosol)

10. Leucine transaminase (LEUTA), EC 2.6.1.42, 2.6.1.6, 2.6.1.67
   4-Methyl-2-oxopentanoate + L-Glutamate -> 2-Oxoglutarate + L-Leucine  (cytosol)
   Genes: ilvK [BSU38550] or ilvE [BSU02390]

11. Valine transaminase (VALTA), EC 2.6.1.42, 2.6.1.6
   3-Methyl-2-oxobutanoate + L-Glutamate -> 2-Oxoglutarate + L-Valine  (cytosol)
   Genes: ilvK [BSU38550] or ilvE [BSU02390]

12. 2-aceto-2-hydroxybutanoate synthase (ACHBS), EC 2.2.1.6
   2-Oxobutanoate + H+ + Pyruvate -> (S)-2-Aceto-2-hydroxybutanoate + CO2  (cytosol)
   Genes: alsS [BSU36010] or (ilvB [BSU28310] and ilvH [BSU28300])

13. Ketol-acid reductoisomerase (2-Acetolactate) (KARA2), EC 1.1.1.86
   (S)-2-Aceto-2-hydroxybutanoate + H+ + NADPH -> (R)-2,3-Dihydroxy-3-methylpentanoate + NADP+  (cytosol)
   Genes: ilvC [BSU28290]

14. Dihydroxy-acid dehydratase (2,3-dihydroxy-3-methylpentanoate) (DHAD2), EC 4.2.1.9
   (R)-2,3-Dihydroxy-3-methylpentanoate -> (S)-3-Methyl-2-oxopentanoate + H2O  (cytosol)
   Genes: ilvD [BSU21870]

15. Isoleucine transaminase (ILETA), EC 2.6.1.42
   (S)-3-Methyl-2-oxopentanoate + L-Glutamate -> 2-Oxoglutarate + L-Isoleucine  (cytosol)
   Genes: ilvE [BSU02390] or ilvK [BSU38550]

Genes: ydbM, ldeJ, fadE, ilvD, ilvE, ilvK, leuB, leuA, leuC, leuD, ilvC, ilvB, ilvH, alsS